SRR22360830_bin.16 (ParkinsonLab/Chicken_microbiome): guanosine ribonucleotides de novo biosynthesis
Organism: an organism or community that the file does not name
14 reactions and 2 genes.

- ATP + 2'-Deoxy-5-hydroxymethylcytidine-5'-diphosphate <=> ADP + 2'-Deoxy-5-hydroxymethylcytidine-5'-triphosphate in the cytosol. ATP:2'-deoxy-5-hydroxymethylcytidine-5'-diphosphate phosphotransferase (EC 2.7.4.6), encoded by k141_115664_563_1192.
- ATP + UDP <=> ADP + UTP in the cytosol. ATP:UDP phosphotransferase (EC 2.7.4.6), encoded by k141_115664_563_1192.
- ATP + GDP <=> ADP + GTP in the cytosol. ATP:GDP phosphotransferase (EC 2.7.4.6), encoded by k141_115664_563_1192.
- ATP + NDP <=> ADP + NTP in the cytosol. ATP:nucleoside-diphosphate phosphotransferase (EC 2.7.4.6), encoded by k141_115664_563_1192.
- H+ + ATP + GMP <=> ADP + GDP in the cytosol. ATP:GMP phosphotransferase (EC 2.7.4.8), encoded by k141_3400_2091_2687.
- ATP + CDP <=> ADP + CTP in the cytosol. ATP:CDP phosphotransferase (EC 2.7.4.6), encoded by k141_115664_563_1192.
- ATP + IDP <=> ADP + ITP in the cytosol. ATP:IDP phosphotransferase (EC 2.7.4.6), encoded by k141_115664_563_1192.
- ATP + dADP <=> ADP + dATP in the cytosol. ATP:dADP phosphotransferase (EC 2.7.4.6), encoded by k141_115664_563_1192.
- H+ + ATP + dGMP <=> ADP + dGDP in the cytosol. ATP:(d)GMP phosphotransferase (EC 2.7.4.8), encoded by k141_3400_2091_2687.
- ATP + dGDP <=> ADP + dGTP in the cytosol. ATP:dGDP phosphotransferase (EC 2.7.4.6), encoded by k141_115664_563_1192.
- ATP + dTDP <=> ADP + TTP in the cytosol. ATP:dTDP phosphotransferase (EC 2.7.4.6), encoded by k141_115664_563_1192.
- ATP + dCDP <=> ADP + dCTP in the cytosol. ATP:dCDP phosphotransferase (EC 2.7.4.6), encoded by k141_115664_563_1192.
- ATP + dUDP <=> ADP + dUTP in the cytosol. ATP:dUDP phosphotransferase (EC 2.7.4.6), encoded by k141_115664_563_1192.
- ATP + dIDP <=> ADP + dITP in the cytosol. ATP:dIDP phosphotransferase (EC 2.7.4.6), encoded by k141_115664_563_1192.